One subsystem of AGORA2 Staphylococcus epidermidis NIH04008, a genome-scale metabolic model of Staphylococcus epidermidis NIH04008, version 2.01: 196 reactions and 129 genes.

reaction | equation | compartment | EC | gene rule | PMID
Demand for ATP, Cytosolic | ATP + H2O → ADP + H+ + phosphate | cytosol | - | - | -
DNA replication | → DNA replication | cytosol | - | HMPREF9972_RS01800 and (WP_002468943.1 or HMPREF9972_RS06415) and HMPREF9972_RS06800 and WP_002504528.1 and HMPREF9972_RS06875 and HMPREF9972_RS06695 and HMPREF9972_RS12610 and HMPREF9972_RS12615 and HMPREF9972_RS01805 and (HMPREF9972_RS01705 or WP_042899711.1) and (WP_002484601.1 or HMPREF9972_RS09060 or dnaG) and unknown gene and HMPREF9972_RS10745 and HMPREF9972_RS06410 and (HMPREF9972_RS01540 or HMPREF9972_RS01545 or HMPREF9972_RS09685) and (HMPREF9972_RS07905 or ssb or HMPREF9972_RS10345 or WP_002504674.1 or HMPREF9972_RS11305 or WP_002484754.1 or WP_002457323.1 or HMPREF9972_RS01730 or WP_001829977.1) and HMPREF9972_RS09180 and HMPREF9972_RS10055 and HMPREF9972_RS10670 and (HMPREF9972_RS01700 or WP_002504541.1) and HMPREF9972_RS12720 and HMPREF9972_RS09595 and (HMPREF9972_RS10750 or EQW00_RS06785) | -
Protein biosynthesis | → Protein biosynthesis | cytosol | - | unknown gene and HMPREF9972_RS11970 and HMPREF9972_RS06420 and HMPREF9972_RS09445 and HMPREF9972_RS11940 and HMPREF9972_RS11830 and HMPREF9972_RS11910 and HMPREF9972_RS11805 and HMPREF9972_RS11930 and HMPREF9972_RS09770 and HMPREF9972_RS00705 and HMPREF9972_RS11840 and HMPREF9972_RS01690 and HMPREF9972_RS00755 and HMPREF9972_RS11920 and HMPREF9972_RS11950 and HMPREF9972_RS12585 and HMPREF9972_RS09570 and HMPREF9972_RS11850 and HMPREF9972_RS01655 and HMPREF9972_RS09500 and HMPREF9972_RS11925 and (HMPREF9972_RS11900 or HMPREF9972_RS01890) and HMPREF9972_RS06990 and HMPREF9972_RS04435 and HMPREF9972_RS11945 and HMPREF9972_RS09125 and HMPREF9972_RS11420 and HMPREF9972_RS11895 and HMPREF9972_RS11935 and HMPREF9972_RS09455 and HMPREF9972_RS11955 and HMPREF9972_RS06820 and HMPREF9972_RS11880 and HMPREF9972_RS12960 and HMPREF9972_RS11965 and HMPREF9972_RS12845 and HMPREF9972_RS09815 and HMPREF9972_RS12885 and HMPREF9972_RS11845 and HMPREF9972_RS09575 and HMPREF9972_RS09375 and HMPREF9972_RS11960 and HMPREF9972_RS11890 and (HMPREF9972_RS00730 or HMPREF9972_RS01895 or HMPREF9972_RS09005) and HMPREF9972_RS00010 and HMPREF9972_RS11800 and HMPREF9972_RS09935 and HMPREF9972_RS00325 and HMPREF9972_RS08790 and HMPREF9972_RS11885 and HMPREF9972_RS11915 and unknown gene and HMPREF9972_RS11870 and unknown gene and HMPREF9972_RS06905 and HMPREF9972_RS04430 and HMPREF9972_RS00710 and HMPREF9972_RS12595 and HMPREF9972_RS10350 and HMPREF9972_RS09590 and HMPREF9972_RS10340 and HMPREF9972_RS09175 and HMPREF9972_RS00765 and HMPREF9972_RS12750 and HMPREF9972_RS00700 and HMPREF9972_RS09320 and HMPREF9972_RS11875 and HMPREF9972_RS00005 and HMPREF9972_RS12590 and HMPREF9972_RS10585 and HMPREF9972_RS06750 and HMPREF9972_RS04245 and HMPREF9972_RS11905 and HMPREF9972_RS09370 and (fmt or HMPREF9972_RS06710) and HMPREF9972_RS06835 | -
RNA transcription | → RNA transcription | cytosol | - | HMPREF9972_RS01625 and HMPREF9972_RS10600 and HMPREF9972_RS00690 and unknown gene and HMPREF9972_RS00685 and HMPREF9972_RS06830 and HMPREF9972_RS01630 and (WP_002469321.1 or HMPREF9972_RS06795) and HMPREF9972_RS09055 and (rnpA or HMPREF9972_RS06425) and HMPREF9972_RS11835 and HMPREF9972_RS06955 and unknown gene | -
Boundary reactions, cytosol, leaves the system: 4-Hydroxy-benzyl alcohol; 5-deoxyribose; 5-Methylthio-D-ribose; S-Adenosyl-4-methylthio-2-oxobutanoate; glycolaldehyde; Sodium; Biotin; 5-Deoxyadenosine; teichuronic acid (GlcA + GalNac, 45 repeating unit); [ThiS protein].
Boundary reactions, cytosol, both ways: 4,5-dihydroxy-2,3-pentanedione; Produced biomass; Peptidoglycan polymer (n-1 subunits); Sulfur; Thiocarboxy-[ThiS protein].
Boundary reactions, extracellular space, both ways: 2-Oxobutanoate; 4-Aminobenzoate; 4-Amino-5-hydroxymethyl-2-methylpyrimidine; 5-Aminosalicylic Acid (Mesalamine); 7-Aminoclonazepam; chenodeoxycholate; Acetate; N-Acetyl-5-Aminosalicylic Acid; Acetaldehyde; N-acetyl-D-glucosamine; N-Acetylisoniazid; (R)-Acetoin; Adenine; Adenosine; Adenosylcobalamin; 2-Oxoglutarate; D-alanine; L-alanine; L-alanyl-L-aspartate; L-alanyl-L-glutamine; L-alanyl-L-glutamate; L-alanylglycine; L-alanyl-L-histidine; L-alanyl-L-leucine; L-alanyl-L-threonine; 7-Amino Nitrozepam; L-arabinose; Arbutin; L-arginine; Arsenobetaine; arsenite; arsenate; L-aspartate; Biotin; benzoate; Benzamide; calcium(2+); Cadmium; L-cysteinylglycine; Chloramphenicol; Choline; Cholate; Choline sulfate; Citrate; Chloride; Carbon dioxide; Co2+; L-Carnitine; crotonobetaine; Cu2+; L-cysteine; Cytidine; Clonazepam; 2-deoxyadenosine; deoxycholic acid; Deoxycytidine; Gemcitabine; 2,2-Difluorodeoxyuridine; glycochenodeoxycholate; Deoxyguanosine; Diacetyl; Deoxyinosine; 2-deoxy-D-ribose; Deoxyuridine; Ethanol; Fe2+; Fe3+; Ferrichrome; Folate; Formate; D-Fructose; L-Fucose 1-phosphate; Fumarate; D-Glucose 6-phosphate; galactitol; D-Glucosamine; gamma-butyrobetaine; glycolaldehyde; glycocholate; D-glucose; D-gluconate; L-glutamine; L-glutamate; Glycine; Glycyl-L-asparagine; Glycyl-L-aspartate; glycine betaine; Glycerol; Glycerol 3-phosphate; Gly-Cys; Glycyl-L-glutamine; Glycyl-L-glutamate; Glycylleucine; Glycyl-L-methionine; Glycylphenylalanine; Glycylproline; Glycyl-L-tyrosine; proton; Water; Hg2+; L-histidine; Hypoxanthine; L-isoleucine; Inosine; Isoniazid; potassium; D-lactate; L-lactate; Lactose; L-leucine; L-lysine; L-malate; Maltose; D-Mannose; D-Mannose 6-phosphate; methanol; D-Methionine; L-methionine; L-methionyl-L-alanine; L-methionine-R-sulfoxide; L-Methionine Sulfoxide; magnesium; Mn2+; D-Mannitol; Menaquinone 7; Menaquinone 8; Sodium; Nicotinate; Nicotinamide; Nitrosochloramphenicol; Ammonium; NMN; Nitrite; Nitrate; Nitrazepam, Benzalin, Neozepam; O2; Ornithine; oxalate(2-); Lead; L-phenylalanine; Protoheme; hydrogenphosphate; Pimelate; (R)-Pantothenate; Diphosphate; L-proline; Putrescine; Pyridoxal; R406; R788 (Fostamatinib).
Boundary reactions, extracellular space, both ways: D-ribose; Riboflavin; Salicin; D-glucitol; D-serine; L-serine; Siroheme; sulfate; Spermidine; Succinate; Sucrose; Taurine; taurocholate; taurochenodeoxycholate; Taurodeoxycholic acid; Thiamin; L-threonine; Thymidine; Trehalose; L-tryptophan; L-tyrosine; uracil; Urea; Uridine; L-valine; Xanthine; Zinc.

Genes: HMPREF9972_RS01800, WP_002468943.1, HMPREF9972_RS06415, HMPREF9972_RS06800, WP_002504528.1, HMPREF9972_RS06875, HMPREF9972_RS06695, HMPREF9972_RS12610, HMPREF9972_RS12615, HMPREF9972_RS01805, HMPREF9972_RS01705, WP_042899711.1, WP_002484601.1, HMPREF9972_RS09060, dnaG, HMPREF9972_RS10745, HMPREF9972_RS06410, HMPREF9972_RS01540, HMPREF9972_RS01545, HMPREF9972_RS09685, HMPREF9972_RS07905, ssb, HMPREF9972_RS10345, WP_002504674.1, HMPREF9972_RS11305, WP_002484754.1, WP_002457323.1, HMPREF9972_RS01730, WP_001829977.1, HMPREF9972_RS09180, HMPREF9972_RS10055, HMPREF9972_RS10670, HMPREF9972_RS01700, WP_002504541.1, HMPREF9972_RS12720, HMPREF9972_RS09595, HMPREF9972_RS10750, EQW00_RS06785, HMPREF9972_RS11970, HMPREF9972_RS06420, HMPREF9972_RS09445, HMPREF9972_RS11940, HMPREF9972_RS11830, HMPREF9972_RS11910, HMPREF9972_RS11805, HMPREF9972_RS11930, HMPREF9972_RS09770, HMPREF9972_RS00705, HMPREF9972_RS11840, HMPREF9972_RS01690, HMPREF9972_RS00755, HMPREF9972_RS11920, HMPREF9972_RS11950, HMPREF9972_RS12585, HMPREF9972_RS09570, HMPREF9972_RS11850, HMPREF9972_RS01655, HMPREF9972_RS09500, HMPREF9972_RS11925, HMPREF9972_RS11900, HMPREF9972_RS01890, HMPREF9972_RS06990, HMPREF9972_RS04435, HMPREF9972_RS11945, HMPREF9972_RS09125, HMPREF9972_RS11420, HMPREF9972_RS11895, HMPREF9972_RS11935, HMPREF9972_RS09455, HMPREF9972_RS11955, HMPREF9972_RS06820, HMPREF9972_RS11880, HMPREF9972_RS12960, HMPREF9972_RS11965, HMPREF9972_RS12845, HMPREF9972_RS09815, HMPREF9972_RS12885, HMPREF9972_RS11845, HMPREF9972_RS09575, HMPREF9972_RS09375, HMPREF9972_RS11960, HMPREF9972_RS11890, HMPREF9972_RS00730, HMPREF9972_RS01895, HMPREF9972_RS09005, HMPREF9972_RS00010, HMPREF9972_RS11800, HMPREF9972_RS09935, HMPREF9972_RS00325, HMPREF9972_RS08790, HMPREF9972_RS11885, HMPREF9972_RS11915, HMPREF9972_RS11870, HMPREF9972_RS06905, HMPREF9972_RS04430, HMPREF9972_RS00710, HMPREF9972_RS12595, HMPREF9972_RS10350, HMPREF9972_RS09590, HMPREF9972_RS10340, HMPREF9972_RS09175, HMPREF9972_RS00765, HMPREF9972_RS12750, HMPREF9972_RS00700, HMPREF9972_RS09320, HMPREF9972_RS11875, HMPREF9972_RS00005, HMPREF9972_RS12590, HMPREF9972_RS10585, HMPREF9972_RS06750, HMPREF9972_RS04245, HMPREF9972_RS11905, HMPREF9972_RS09370, fmt, HMPREF9972_RS06710, HMPREF9972_RS06835, HMPREF9972_RS01625, HMPREF9972_RS10600, HMPREF9972_RS00690, HMPREF9972_RS00685, HMPREF9972_RS06830, HMPREF9972_RS01630, WP_002469321.1, HMPREF9972_RS06795, HMPREF9972_RS09055, rnpA, HMPREF9972_RS06425, HMPREF9972_RS11835, HMPREF9972_RS06955

Subsystem: Exchange/demand reaction